1423822.8 (Tjmoutinho/Lactobacillus): Benzoate degradation
Organism: Loigolactobacillus coryniformis subsp. torquens DSM 20004 = KCTC 3535
4 reactions and 2 genes.
The model file names no subsystems; reactions are grouped by the subsystem or pathway that their identifiers have in BiGG, VMH, KEGG or MetaCyc, so a group may be only a fragment of its pathway.

1. rxn11610, EC 3.7.1.-
   H2O + 4-Carboxy-2-hydroxymuconate semialdehyde <=> Formate + H+ + 4-Methylene-2-oxoglutarate  (cytosol)
   Genes: 1423822_._8_._peg_._866

2. 4-Carboxymuconolactone carboxy-lyase, EC 4.1.1.44
   H+ + 4-Carboxymuconolactone => CO2 + 3-oxoadipate-enol-lactone  (cytosol)
   Genes: 1423822_._8_._peg_._1711

3. rxn03873, EC 3.7.1.-, 3.7.1.21
   2 H2O + 6-Ketoxycyclohex-1-ene-1-carboxyl-CoA <=> H+ + 3-Hydroxypimelyl-CoA  (cytosol)
   Genes: 1423822_._8_._peg_._866

4. 4-hydroxybenzoate,NADH:oxygen oxidoreductase (1-hydroxylating, decarboxylating), EC 1.14.13.64
   H2O + NAD + CO2 + Quinol => NADH + O2 + 2 H+ + 4-Hydroxybenzoate  (cytosol)